One subsystem of AGORA2 Haemophilus influenzae R2866, a genome-scale metabolic model of Haemophilus influenzae R2866, version 2.01: 30 reactions and 15 genes.
Reactions are grouped by the subsystem they have in other AGORA2 strains.

1. 3-deoxy-D-manno-octulosonic-acid 8-phosphate synthease, reversible, EC 2.5.1.55
   D-Arabinose 5-phosphate + Water + Phosphoenolpyruvate <-> 3-Deoxy-D-manno-octulosonate 8-phosphate + hydrogenphosphate  (cytoplasm)
   Genes: R2866_RS05470
   MetaNetX MNXR3176

2. 3-deoxy-manno-octulosonate-8-phosphatase, EC 3.1.3.45
   Water + 3-Deoxy-D-manno-octulosonate 8-phosphate -> 3-Deoxy-D-manno-2-octulosonate + hydrogenphosphate  (cytoplasm)
   Genes: R2866_RS03900
   MetaNetX MNXR3175

3. 3-deoxy-manno-octulosonate cytidylyltransferase, EC 2.7.7.38
   CTP + 3-Deoxy-D-manno-2-octulosonate -> CMP-3-deoxy-D-manno-octulosonate + Diphosphate  (cytoplasm)
   Genes: R2866_RS03245
   MetaNetX MNXR69298

4. 3-deoxy-D-manno-octulosonic acid transferase, EC 2.4.99.13
   CMP-3-deoxy-D-manno-octulosonate + KDO-lipid IV(A) <-> CMP + proton + KDO(2)-lipid IV(A)  (cytoplasm)
   MetaNetX MNXR3620

5. Endotoxin Synthesis (lauroyl transferase), EC 2.3.1.-
   Dodecanoyl-ACP (n-C12:0ACP) + KDO(2)-lipid IV(A) -> acyl carrier protein + KDO(2)-lipid IV(A) with laurate  (cytoplasm)
   Genes: R2866_RS05330 or R2866_RS01945
   MetaNetX MNXR37169

6. Endotoxin Synthesis (myristoyl transferase), EC 2.3.1.-
   KDO(2)-lipid IV(A) with laurate + Myristoyl-ACP (n-C14:0ACP) -> acyl carrier protein + KDO(2)-lipid (A)  (cytoplasm)
   MetaNetX MNXR26675

7. heptosyltransferase I (LPS core synthesis), EC 2.4.1.-
   ADP-L-glycero-D-manno-heptose + KDO(2)-lipid (A) -> ADP + proton + heptosyl-kdo2-lipidA  (cytoplasm)
   MetaNetX MNXR2941

8. heptosyltransferase II (LPS core synthesis), EC 2.4.1.-
   ADP-L-glycero-D-manno-heptose + heptosyl-kdo2-lipidA -> ADP + proton + heptosyl-heptosyl-kdo2-lipidA  (cytoplasm)
   Genes: R2866_RS00275 or R2866_RS06485 or R2866_RS01615
   MetaNetX MNXR2942

9. LPS heptose kinase I (LPS core synthesis), EC 2.7.1.166
   ATP + heptosyl-heptosyl-kdo2-lipidA -> ADP + proton + phospho-heptosyl-heptosyl-kdo2-lipidA  (cytoplasm)
   MetaNetX MNXR69227

10. heptosyltransferase III (LPS core synthesis), EC 2.4.1.-
   ADP-L-glycero-D-manno-heptose + phospho-heptosyl-heptosyl-kdo2-lipidA -> ADP + proton + heptosyl-phospho-heptosyl-heptosyl-kdo2-lipidA  (cytoplasm)
   MetaNetX MNXR83108

11. LPS heptose kinase II (LPS core synthesis), EC 2.7.1.167
   ATP + heptosyl-phospho-heptosyl-heptosyl-kdo2-lipidA -> ADP + proton + phospho-heptosyl-phospho-heptosyl-heptosyl-kdo2-lipidA  (cytoplasm)
   MetaNetX MNXR69228

12. 3-deoxy-D-manno-octulosonic acid transferase III (LPS core biosynthesis), EC 2.4.99.12
   CMP-3-deoxy-D-manno-octulosonate + phospho-heptosyl-phospho-heptosyl-heptosyl-kdo2-lipidA -> CMP + proton + kdo-phospho-heptosyl-phospho-heptosyl-heptosyl-kdo2-lipidA  (cytoplasm)
   MetaNetX MNXR69478

13. rhamnosyltransferase I (LPS core biosynthesis), EC 2.4.1.-
   dTDP-L-rhamnose + kdo-phospho-heptosyl-phospho-heptosyl-heptosyl-kdo2-lipidA -> dTDP + proton + inner core oligosaccharide lipid A (E coli)  (cytoplasm)
   MetaNetX MNXR94267

14. glucosyltransferase I (LPS core synthesis), EC 2.4.1.-
   inner core oligosaccharide lipid A (E coli) + UDPglucose -> glucosyl-inner core oligosaccharide lipid A + proton + UDP  (cytoplasm)
   MetaNetX MNXR94192

15. galactosyltransferase I (LPS core synthesis), EC 2.4.1.-
   glucosyl-inner core oligosaccharide lipid A + UDPglucose -> galactosyl-glucosyl-inner core oligosaccharide lipid A + proton + UDP  (cytoplasm)
   MetaNetX MNXR69104

16. glucosyltransferase II (LPS core synthesis), EC 2.4.1.-
   galactosyl-glucosyl-inner core oligosaccharide lipid A + UDPglucose -> glucosyl-galactosyl-glucosyl-inner core oligosaccharide lipid A + proton + UDP  (cytoplasm)
   MetaNetX MNXR69158

17. glucosyltransferase III (LPS core synthesis), EC 2.4.1.-
   glucosyl-galactosyl-glucosyl-inner core oligosaccharide lipid A + UDPglucose -> glucosyl-glucosyl-galactosyl-glucosyl-inner core oligosaccharide lipid A + proton + UDP  (cytoplasm)
   MetaNetX MNXR69159

18. heptosyltransferase IV (LPS core synthesis), EC 2.4.1.56
   ADP-L-glycero-D-manno-heptose + glucosyl-glucosyl-galactosyl-glucosyl-inner core oligosaccharide lipid A -> ADP + core oligosaccharide lipid A + proton  (cytoplasm)
   MetaNetX MNXR83109

19. 3-deoxy-D-manno-octulosonic acid transferase, EC 2.4.99.12
   CMP-3-deoxy-D-manno-octulosonate + 2,3,23-Tetrakis(beta-hydroxymyristoyl)-D-glucosaminyl-1,6-beta-D-glucosamine 1,4-bisphosphate -> CMP + proton + KDO-lipid IV(A)  (cytoplasm)
   MetaNetX MNXR3619

20. sedoheptulose 7-phosphate isomerase (reversible), EC 5.3.1.-
   Sedoheptulose 7-phosphate <-> D-Glycero-D-manno-heptose 7-phosphate  (cytoplasm)
   MetaNetX MNXR19002

21. D-glycero-D-manno-heptose 7-phosphate kinase, EC 2.7.1.167, 2.7.7.70
   ATP + D-Glycero-D-manno-heptose 7-phosphate -> ADP + D-Glycero-D-manno-heptose 1,7-bisphosphate + proton  (cytoplasm)
   MetaNetX MNXR58824

22. D-glycero-D-manno-heptose 1,7-bisphosphate phosphatase, EC 3.1.3.82, 3.1.3.83
   D-Glycero-D-manno-heptose 1,7-bisphosphate + Water -> D-Glycero-D-manno-heptose 1-phosphate + hydrogenphosphate  (cytoplasm)
   Genes: R2866_RS08400
   MetaNetX MNXR2786

23. D-glycero-D-manno-hepose 1-phosphate adenyltransferase, EC 2.7.1.167, 2.7.7.70
   ATP + D-Glycero-D-manno-heptose 1-phosphate + proton -> ADP-D-glycero-D-manno-heptose + Diphosphate  (cytoplasm)
   MetaNetX MNXR74523

24. ADP-D-glycero-D-manno-heptose epimerase, EC 5.1.3.20
   ADP-D-glycero-D-manno-heptose -> ADP-L-glycero-D-manno-heptose  (cytoplasm)
   Genes: R2866_RS06440
   MetaNetX MNXR74422

25. dTDP-4-dehydrorhamnose reductase, reversible, EC 1.1.1.133
   dTDP-4-dehydro-6-deoxy-L-mannose(2-) + proton + Nicotinamide adenine dinucleotide phosphate - reduced <-> dTDP-L-rhamnose + Nicotinamide adenine dinucleotide phosphate  (cytoplasm)
   MetaNetX MNXR69950

26. UDP-3-O-acetylglucosamine deacetylase, EC 3.5.1.108
   Water + UDP-3-O-(3-hydroxytetradecanoyl)-N-acetylglucosamine -> Acetate + UDP-3-O-(3-hydroxytetradecanoyl)-D-glucosamine  (cytoplasm)
   Genes: R2866_RS06300
   MetaNetX MNXR56025

27. UDP-3-O-(3-hydroxymyristoyl)glucosamine acyltransferase, EC 2.3.1.191
   (R)-3-Hydroxytetradecanoyl-[acyl-carrier protein] + UDP-3-O-(3-hydroxytetradecanoyl)-D-glucosamine -> acyl carrier protein + proton + UDP-2,3-bis(3-hydroxytetradecanoyl)glucosamine  (cytoplasm)
   Genes: R2866_RS07365
   MetaNetX MNXR38093

28. Lipid A disaccaride synthase, EC 2.4.1.182
   2,3-Bis(3-hydroxytetradecanoyl)-beta-D-glucosaminyl 1-phosphate + UDP-2,3-bis(3-hydroxytetradecanoyl)glucosamine -> proton + Lipid A Disaccharide + UDP  (cytoplasm)
   Genes: R2866_RS06715
   MetaNetX MNXR55674

29. Tetraacyldisaccharide 4kinase, EC 2.7.1.130
   ATP + Lipid A Disaccharide -> ADP + proton + 2,3,23-Tetrakis(beta-hydroxymyristoyl)-D-glucosaminyl-1,6-beta-D-glucosamine 1,4-bisphosphate  (cytoplasm)
   Genes: R2866_RS03240
   MetaNetX MNXR5010

30. UDP-sugar hydrolase, EC 3.6.1.45
   Water + UDP-2,3-bis(3-hydroxytetradecanoyl)glucosamine -> 2 proton + 2,3-Bis(3-hydroxytetradecanoyl)-beta-D-glucosaminyl 1-phosphate + UMP  (cytoplasm)
   Genes: R2866_RS08320
   MetaNetX MNXR5314

Genes: R2866_RS06440, R2866_RS05330, R2866_RS01945, R2866_RS08400, R2866_RS00275, R2866_RS06485, R2866_RS01615, R2866_RS03245, R2866_RS03900, R2866_RS05470, R2866_RS06715, R2866_RS03240, R2866_RS07365, R2866_RS06300, R2866_RS08320

Subsystem: Lipopolysaccharide biosynthesis